One subsystem of NFructModel (HelgeMonsson/MasterThesis), a genome-scale metabolic model of Escherichia coli str. K-12 substr. MG1655: 5 reactions and 4 genes.
The model file names no subsystems; reactions are grouped by the subsystem or pathway that their identifiers have in BiGG, VMH, KEGG or MetaCyc, so a group may be only a fragment of its pathway.

- Dehydroglycine + H2O + H+ → Glyoxylate + Ammonium in the cytosol. Dehydroglycine Hydratase, spontaneous (no gene).
- 2 Glyoxylate + H+ → 2-Hydroxy-3-oxopropanoate + CO2 in the cytosol. Glyoxalate carboligase (EC 4.1.1.47), encoded by gcl.
- Glyoxylate + H+ + NADH → Glycolate + NAD+ in the cytosol. Glycolate dehydrogenase (NAD) (EC 1.1.1.26, 1.1.1.29, 1.1.1.79), encoded by ghrB or ghrA.
- Glyoxylate + H+ + NADPH → Glycolate + NADP+ in the cytosol. Glycolate dehydrogenase (NADP) (EC 1.1.1.79), encoded by ghrA or ghrB.
- ATP + (R)-Glycerate → 3-Phospho-D-glycerate + ADP + H+ in the cytosol. Glycerate kinase (EC 2.7.1.31), encoded by glxK.

Genes: gcl, glxK, ghrB, ghrA

Subsystem: Glyoxylate Metabolism